Cardiolipin Biosynthesis CL(18:1(9Z)/18:1(11Z)/18:3(6Z,9Z,12Z)/22:0) (SMP0081594, PW082610)

Organism: Arabidopsis thaliana
Category: Metabolite Pathway / Metabolic

Reactions:
1. NADH + Dihydroxyacetone phosphate + Hydrogen Ion => NAD + Glycerol 3-phosphate; enzyme: Glycerol-3-phosphate dehydrogenase [NAD(+)], chloroplastic (DHAPRD)
2. Oleoyl-CoA + Glycerol 3-phosphate => Coenzyme A + LPA(18:1(9Z)/0:0); enzyme: glycerol-3-phosphate acyltransferase 1 (GPAT1)
3. LPA(18:1(9Z)/0:0) + cis-Vaccenoyl-CoA => Coenzyme A + PA(18:1(9Z)/18:1(11Z)); enzyme: 1-acyl-sn-glycerol-3-phosphate acyltransferase 3 (LPAT3)
4. Transport: PA(18:1(9Z)/18:1(11Z)) [Mitochondrial Outer Membrane] => PA(18:1(9Z)/18:1(11Z)) [Mitochondrial Inner Membrane]
5. Cytidine triphosphate + PA(18:1(9Z)/18:1(11Z)) => CDP-DG(18:1(9Z)/18:1(11Z)) + Pyrophosphate; enzyme: Phosphatidate cytidylyltransferase 1 (CDS1); EC 2.7.7.41
6. CDP-DG(18:1(9Z)/18:1(11Z)) + Glycerol 3-phosphate => Cytidine monophosphate + PGP(18:1(9Z)/18:1(11Z)); enzyme: CDP-diacylglycerol--glycerol-3-phosphate 3-phosphatidyltransferase 1, chloroplastic (PGP1); EC 2.7.8.5
7. Water + PGP(18:1(9Z)/18:1(11Z)) => PG(18:1(9Z)/18:1(11Z)) + Phosphate; enzyme: Putative dual specificity protein phosphatase DSP8 (AT2G35680)
8. PG(18:1(9Z)/18:1(11Z)) + CDP-DG(18:3(6Z,9Z,12Z)/22:0) => CL(18:1(9Z)/18:1(11Z)/18:3(6Z,9Z,12Z)/22:0) + Cytidine monophosphate; enzyme: Cardiolipin synthase (CMP-forming), mitochondrial (CLS)

Linked pathways:
Glycolysis via Dihydroxyacetone phosphate

Proteins:
Cardiolipin synthase (CMP-forming), mitochondrial (CLS, Q93YW7); Phosphatidate cytidylyltransferase 1 (CDS1, O04928); 1-acyl-sn-glycerol-3-phosphate acyltransferase 3 (LPAT3, Q9SYC8); Putative dual specificity protein phosphatase DSP8 (AT2G35680, Q9ZQP1); glycerol-3-phosphate acyltransferase 1 (GPAT1, Q9SHJ5); CDP-diacylglycerol--glycerol-3-phosphate 3-phosphatidyltransferase 1, chloroplastic (PGP1, O80952); Glycerol-3-phosphate dehydrogenase [NAD(+)] 1, chloroplastic (DHAPRD, Q9SCX9)

Metabolites:
CDP-DG(18:1(9Z)/18:1(11Z)); CDP-DG(18:3(6Z,9Z,12Z)/22:0); CL(18:1(9Z)/18:1(11Z)/18:3(6Z,9Z,12Z)/22:0); Coenzyme A; Cytidine monophosphate; Cytidine triphosphate; Dihydroxyacetone phosphate; Glycerol 3-phosphate; Hydrogen Ion; LPA(18:1(9Z)/0:0); NAD; NADH; Oleoyl-CoA; PA(18:1(9Z)/18:1(11Z)); PG(18:1(9Z)/18:1(11Z)); PGP(18:1(9Z)/18:1(11Z)); Phosphate; Pyrophosphate; Water; cis-Vaccenoyl-CoA

Summary:
Cardiolipin (CL) is an important component of the inner mitochondrial membrane, and it is essential for the optimal function of numerous enzymes that are involved in mitochondrial energy metabolism (Wikipedia). Cardiolipin biosynthesis occurs mainly in the mitochondria. All membrane-localized enzymes are coloured dark green in the image. First, dihydroxyacetone phosphate (or glycerone phosphate) from glycolysis is used by the chloroplastic enzyme glycerol-3-phosphate dehydrogenase [NAD(+)] to synthesize sn-glycerol 3-phosphate. Second, the mitochondrial enzyme glycerol-3-phosphate acyltransferase esterifies an acyl-group to the sn-1 position of sn-glycerol 3-phosphate to form 1-acyl-sn-glycerol 3-phosphate (lysophosphatidic acid or LPA). Third, the enzyme 1-acyl-sn-glycerol-3-phosphate acyltransferase converts LPA into phosphatidic acid (PA or 1,2-diacyl-sn-glycerol 3-phosphate) by esterifying an acyl-group to the sn-2 position of the glycerol backbone. PA is then transferred to the inner mitochondrial membrane to continue cardiolipin synthesis. Fourth, magnesium-dependent phosphatidate cytidylyltransferase catalyzes the conversion of PA into CDP-diacylglycerol. Fifth, CDP-diacylglycerol--glycerol-3-phosphate 3-phosphatidyltransferase synthesizes phosphatidylglycerophosphate (PGP). Sixth, phosphatidylglycerophosphatase and protein-tyrosine phosphatase dephosphorylates PGP to form phosphatidylglycerol (PG). Last, cardiolipin synthase catalyzes the synthesis of cardiolipin by transferring a phosphatidyl group from a second CDP-diacylglycerol to PG. It requires a divalent metal cation cofactor.

References:
PMID 22409430, PMID 22303259, PMID 9628582, PMID 27862469, PMID 14593172, PMID 12897259, PMID 11130712, PMID 14993207, PMID 9085581, PMID 12068104, PMID 10617197